# Cardiolipin Biosynthesis CL(i-12:0/a-21:0/a-21:0/25:0) (SMP0424072)

Organism: Mus musculus
Category: Metabolite Pathway / Metabolic

## Description
Cardiolipin (CL) is an important component of the inner mitochondrial membrane where it constitutes about 20% of the total lipid composition. It is essential for the optimal function of numerous enzymes that are involved in mitochondrial energy metabolism (Wikipedia). Cardiolipin biosynthesis occurs mainly in the mitochondria, but there also exists an alternative synthesis route for CDP-diacylglycerol that takes place in the endoplasmic reticulum. This second route may supplement this pathway. All membrane-localized enzymes are coloured dark green in the image. First, dihydroxyacetone phosphate (or glycerone phosphate) from glycolysis is used by the cytosolic enzyme glycerol-3-phosphate dehydrogenase [NAD(+)] to synthesize sn-glycerol 3-phosphate. Second, the mitochondrial outer membrane enzyme glycerol-3-phosphate acyltransferase esterifies an acyl-group to the sn-1 position of sn-glycerol 3-phosphate to form 1-acyl-sn-glycerol 3-phosphate (lysophosphatidic acid or LPA). Third, the enzyme 1-acyl-sn-glycerol-3-phosphate acyltransferase converts LPA into phosphatidic acid (PA or 1,2-diacyl-sn-glycerol 3-phosphate) by esterifying an acyl-group to the sn-2 position of the glycerol backbone. PA is then transferred to the inner mitochondrial membrane to continue cardiolipin synthesis. Fourth, magnesium-dependent phosphatidate cytidylyltransferase catalyzes the conversion of PA into CDP-diacylglycerol. Fifth, CDP-diacylglycerol--glycerol-3-phosphate 3-phosphatidyltransferase synthesizes phosphatidylglycerophosphate (PGP). Sixth, phosphatidylglycerophosphatase and protein-tyrosine phosphatase dephosphorylates PGP to form phosphatidylglycerol (PG). Last, cardiolipin synthase catalyzes the synthesis of cardiolipin by transferring a phosphatidyl group from a second CDP-diacylglycerol to PG. It requires a divalent metal cation cofactor.

## Reactions among these elements
1. Dihydroxyacetone phosphate + NADH => Glycerol 3-phosphate + NAD; catalyst: Glycerol-3-phosphate dehydrogenase [NAD(+)], cytoplasmic (Gpd1)
2. Isododecanoyl-CoA + Glycerol 3-phosphate => Coenzyme A + LysoPA(i-12:0/0:0); catalyst: Glycerol-3-phosphate acyltransferase
3. LysoPA(i-12:0/0:0) + Anteisoheneicosanoyl-CoA => PA(i-12:0/a-21:0) + Coenzyme A; catalyst: 1-Acyl-sn-glycerol-3-phosphate acyltransferase epsilon
4. Cytidine triphosphate + PA(i-12:0/a-21:0) => Pyrophosphate + CDP-DG(i-12:0/a-21:0); catalyst: Phosphatidate cytidylyltransferase 2
5. CDP-DG(i-12:0/a-21:0) + Glycerol 3-phosphate => PGP(i-12:0/a-21:0) + Cytidine monophosphate; catalyst: CDP-diacylglycerol--glycerol-3-phosphate 3-phosphatidyltransferase, mitochondrial

## Proteins
Glycerol-3-phosphate dehydrogenase [NAD(+)], cytoplasmic (Gpd1, P13707); Glycerol-3-phosphate dehydrogenase [NAD(+)], cytoplasmic (Gpd1, Q5DTS5); 1-Acyl-sn-glycerol-3-phosphate acyltransferase epsilon (Agpat5, Q9D1E8); 1-acyl-sn-glycerol-3-phosphate acyltransferase epsilon (Agpat5, Q8CGN6); Phosphatidate cytidylyltransferase 2 (Cds2, Q99L43); Phosphatidate cytidylyltransferase 2 (Cds2, Q6NSU1); CDP-diacylglycerol--glycerol-3-phosphate 3-phosphatidyltransferase, mitochondrial (Pgs1, Q8BHF7); CDP-diacylglycerol--glycerol-3-phosphate 3-phosphatidyltransferase, mitochondrial (Pgs1, Q8R4R7); Phosphatidylglycerophosphatase and protein-tyrosine phosphatase 1 (Ptpmt1, Q66GT5); Phosphatidylglycerophosphatase and protein-tyrosine phosphatase 1 (Ptpmt1, Q9D622); Glycerol-3-phosphate acyltransferase; Cardiolipin synthase

## Genes in the diagram
Gpam, Crls1

## Metabolites
Anteisoheneicosanoyl-CoA; CDP-DG(i-12:0/a-21:0); Coenzyme A; Cytidine monophosphate; Cytidine triphosphate; Dihydroxyacetone phosphate; Glycerol 3-phosphate; Hydrogen Ion; Isododecanoyl-CoA; LysoPA(i-12:0/0:0); NAD; NADH; PA(i-12:0/a-21:0); PG(16:0/16:0); PGP(i-12:0/a-21:0); Phosphate; Pyrophosphate; Water

## References
PMID 3027100, PMID 3755721, PMID 3015943, PMID 1721057, PMID 16682971, PMID 16141072